Pathway: Nitrotoluene degradation - Escherichia coli K-12 MDS42
KEGG pathway ecok00633
Organism: Escherichia coli K-12 MDS42 (Prokaryotes > Bacteria > Enterobacteria > Escherichia)
The steps and any description are KEGG's general ones. This genome's genes are matched to them by orthology.
Class: Metabolism > Xenobiotics biodegradation and metabolism

[Reactions]
Trinitrotoluene => 4-Hydroxylamino-2,6-dinitrotoluene. Trinitrotoluene + 2 NADPH + 2 H+ <=> 4-Hydroxylamino-2,6-dinitrotoluene + 2 NADP+ + H2O (R08014, EC 1.-.-.-). Catalysed by nitroreductase: nfsA (ECMDS42_0703); N-ethylmaleimide reductase: nemA (ECMDS42_1321).
2,4-Diamino-6-nitrotoluene <=> 2,4-Diamino-6-hydroxylaminotoluene (R08034, EC 1.12.99.6). Catalysed by hydrogenase large subunit: hyaB (ECMDS42_0825), hybC (ECMDS42_2472); hydrogenase small subunit: hyaA (ECMDS42_0824), hybO (ECMDS42_2475).
Trinitrotoluene => 4-Hydroxylamino-2,6-dinitrotoluene. Trinitrotoluene + 2 NADH + 2 H+ <=> 4-Hydroxylamino-2,6-dinitrotoluene + 2 NAD+ + H2O (R08017, EC 1.-.-.-). Catalysed by nitroreductase: nfsA; N-ethylmaleimide reductase: nemA.
Trinitrotoluene => 2-Hydroxylamino-4,6-dinitrotoluene. Trinitrotoluene + 2 NADH + 2 H+ <=> 2-Hydroxylamino-4,6-dinitrotoluene + 2 NAD+ + H2O (R08042, EC 1.-.-.-). Catalysed by nitroreductase: nfsA; N-ethylmaleimide reductase: nemA.
